Pathway: One carbon pool by folate - Haloferax volcanii wsp1
KEGG pathway hale00670
Organism: Haloferax volcanii wsp1 (Prokaryotes > Archaea > Methanobacteriota > Haloferax)
Derived from the reference map by orthology, which does not show that the pathway is active here.
Class: Metabolism > Metabolism of cofactors and vitamins

C1-unit interconversion, prokaryotes (module M00140, partly present):
(1) Tetrahydrofolate <=> 5,10-Methylenetetrahydrofolate. 5,10-Methylenetetrahydrofolate + Glycine + H2O <=> Tetrahydrofolate + L-Serine (R00945, EC 2.1.2.1). Catalysed by glycine hydroxymethyltransferase: G3A49_17905, G3A49_07155.
(2) 5,10-Methylenetetrahydrofolate <=> 5,10-Methenyltetrahydrofolate. 5,10-Methylenetetrahydrofolate + NADP+ <=> 5,10-Methenyltetrahydrofolate + NADPH (R01220, EC 1.5.1.5). Catalysed by methylenetetrahydrofolate dehydrogenase (NADP+) / methenyltetrahydrofolate cyclohydrolase: folD (G3A49_17920).
(3) 5,10-Methenyltetrahydrofolate <=> 10-Formyltetrahydrofolate. 5,10-Methenyltetrahydrofolate + H2O <=> 10-Formyltetrahydrofolate + H+ (R01655, EC 3.5.4.9). Catalysed by methylenetetrahydrofolate dehydrogenase (NADP+) / methenyltetrahydrofolate cyclohydrolase: folD.
(4) 10-Formyltetrahydrofolate <=> Tetrahydrofolate. Reaction R00943. No gene is listed for this step.

Further reactions:
Tetrahydrofolate <=> 5,10-Methylenetetrahydrofolate. [Protein]-S8-aminomethyldihydrolipoyllysine + Tetrahydrofolate <=> Dihydrolipoylprotein + 5,10-Methylenetetrahydrofolate + Ammonia (R04125, EC 2.1.2.10). Catalysed by glycine cleavage system T protein (aminomethyltransferase): gcvT (G3A49_15235), G3A49_02080.
5,10-Methylenetetrahydrofolate <=> Dihydrofolate. dUMP + 5,10-Methylenetetrahydrofolate <=> Dihydrofolate + dTMP (R02101, EC 2.1.1.45). Catalysed by thymidylate synthase: thyA (G3A49_18430).
Dihydrofolate <=> Tetrahydrofolate. Tetrahydrofolate + NAD+ <=> Dihydrofolate + NADH + H+ (R00936, EC 1.5.1.3). Catalysed by dihydrofolate reductase: G3A49_18435, G3A49_09595.
Dihydrofolate <=> Tetrahydrofolate. Tetrahydrofolate + NADP+ <=> Dihydrofolate + NADPH + H+ (R00939, EC 1.5.1.3). Catalysed by dihydrofolate reductase: G3A49_18435, G3A49_09595.
5,10-Methenyltetrahydrofolate => Folinic acid. Folinic acid <=> 5,10-Methenyltetrahydrofolate + H2O (R02300, EC 2.1.2.10). Catalysed by glycine cleavage system T protein (aminomethyltransferase): gcvT, G3A49_02080.
Folinic acid => 5,10-Methenyltetrahydrofolate. ATP + Folinic acid + H+ <=> ADP + Orthophosphate + 5,10-Methenyltetrahydrofolate (R02301, EC 6.3.3.2). Catalysed by 5-formyltetrahydrofolate cyclo-ligase: G3A49_12630.
5,10-Methenyltetrahydrofolate => Tetrahydrofolate. 5'-Phosphoribosylglycinamide + 5,10-Methenyltetrahydrofolate + H2O <=> 5'-Phosphoribosyl-N-formylglycinamide + Tetrahydrofolate (R04326, EC 2.1.2.2). Catalysed by phosphoribosylglycinamide/phosphoribosylaminoimidazolecarboxamide formyltransferase: purH (G3A49_08655).
10-Formyltetrahydrofolate => Tetrahydrofolate. 10-Formyltetrahydrofolate + H2O <=> Formate + Tetrahydrofolate (R00944, EC 3.5.1.10). Catalysed by formyltetrahydrofolate deformylase: G3A49_14400.
10-Formyltetrahydrofolate <=> Tetrahydrofolate. 10-Formyltetrahydrofolate + 5'-Phosphoribosylglycinamide <=> Tetrahydrofolate + 5'-Phosphoribosyl-N-formylglycinamide (R04325, EC 2.1.2.2). Catalysed by phosphoribosylglycinamide/phosphoribosylaminoimidazolecarboxamide formyltransferase: purH.
10-Formyltetrahydrofolate <=> Tetrahydrofolate. 10-Formyltetrahydrofolate + 1-(5'-Phosphoribosyl)-5-amino-4-imidazolecarboxamide <=> Tetrahydrofolate + 1-(5'-Phosphoribosyl)-5-formamido-4-imidazolecarboxamide (R04560, EC 2.1.2.3). Catalysed by phosphoribosylglycinamide/phosphoribosylaminoimidazolecarboxamide formyltransferase: purH.
Folate => Tetrahydrofolate. Tetrahydrofolate + 2 NAD+ <=> Folate + 2 NADH + 2 H+ (R00937, EC 1.5.1.3). Catalysed by dihydrofolate reductase: G3A49_18435, G3A49_09595.
Folate => Tetrahydrofolate. Tetrahydrofolate + 2 NADP+ <=> Folate + 2 NADPH + 2 H+ (R00940, EC 1.5.1.3). Catalysed by dihydrofolate reductase: G3A49_18435, G3A49_09595.
Folate <=> Dihydrofolate. Dihydrofolate + NAD+ <=> Folate + NADH + H+ (R02235, EC 1.5.1.3). Catalysed by dihydrofolate reductase: G3A49_18435, G3A49_09595.
Folate <=> Dihydrofolate. Dihydrofolate + NADP+ <=> Folate + NADPH + H+ (R02236, EC 1.5.1.3). Catalysed by dihydrofolate reductase: G3A49_18435, G3A49_09595.

Modules complete in this genome:
Glycine cleavage system (M00621)
